Folate biosynthesis - Stenotrophomonas sp. SBJS02
KEGG pathway stej00790
Organism: Stenotrophomonas sp. SBJS02 (Prokaryotes > Bacteria > other Gammaproteobacteria > Stenotrophomonas)
Derived from the reference map by orthology, which does not show that the pathway is active here.
Class: Metabolism > Metabolism of cofactors and vitamins

Tetrahydrofolate biosynthesis, GTP => THF (module M00126, complete in this genome)
1. GTP => Formamidopyrimidine nucleoside triphosphate. GTP + H2O <=> Formamidopyrimidine nucleoside triphosphate (R00428, EC 3.5.4.16). Catalysed by GTP cyclohydrolase IA: folE (FQS62_022035).
2. Formamidopyrimidine nucleoside triphosphate => 2,5-Diaminopyrimidine nucleoside triphosphate. Formamidopyrimidine nucleoside triphosphate + H2O <=> 2,5-Diaminopyrimidine nucleoside triphosphate + Formate (R05046, EC 3.5.4.16). Catalysed by GTP cyclohydrolase IA: folE.
3. 2,5-Diaminopyrimidine nucleoside triphosphate <=> 2,5-Diamino-6-(5'-triphosphoryl-3',4'-trihydroxy-2'-oxopentyl)-amino-4-oxopyrimidine (R05048, EC 3.5.4.16). Catalysed by GTP cyclohydrolase IA: folE.
4. 2,5-Diamino-6-(5'-triphosphoryl-3',4'-trihydroxy-2'-oxopentyl)-amino-4-oxopyrimidine => 7,8-Dihydroneopterin 3'-triphosphate. 7,8-Dihydroneopterin 3'-triphosphate + H2O <=> 2,5-Diamino-6-(5'-triphosphoryl-3',4'-trihydroxy-2'-oxopentyl)-amino-4-oxopyrimidine (R04639, EC 3.5.4.16). Catalysed by GTP cyclohydrolase IA: folE.
5. 7,8-Dihydroneopterin 3'-triphosphate => Dihydroneopterin phosphate. Reaction R04638. No gene is listed for this step.
6. Dihydroneopterin phosphate => 7,8-Dihydroneopterin. Reaction R04621. No gene is listed for this step.
* Alternative to steps 5-6: 7,8-Dihydroneopterin 3'-triphosphate => 7,8-Dihydroneopterin. 7,8-Dihydroneopterin 3'-triphosphate + 3 H2O <=> 7,8-Dihydroneopterin + 3 Orthophosphate (R04620, EC 3.1.3.1). Catalysed by alkaline phosphatase: FQS62_016100, FQS62_019950; alkaline phosphatase D: FQS62_008440, FQS62_014785.
7. 7,8-Dihydroneopterin => 6-(Hydroxymethyl)-7,8-dihydropterin. 7,8-Dihydroneopterin <=> Glycolaldehyde + 6-(Hydroxymethyl)-7,8-dihydropterin (R03504, EC 4.1.2.25). Catalysed by 7,8-dihydroneopterin aldolase/epimerase/oxygenase: folB (FQS62_001890).
8. 6-(Hydroxymethyl)-7,8-dihydropterin => 6-Hydroxymethyl-7,8-dihydropterin diphosphate. ATP + 6-(Hydroxymethyl)-7,8-dihydropterin <=> AMP + 6-Hydroxymethyl-7,8-dihydropterin diphosphate (R03503, EC 2.7.6.3). Catalysed by 2-amino-4-hydroxy-6-hydroxymethyldihydropteridine diphosphokinase: folK (FQS62_008565), folK (FQS62_018955).
9. From the product of step 7: 6-(Hydroxymethyl)-7,8-dihydropterin => Dihydropteroate. 6-(Hydroxymethyl)-7,8-dihydropterin + 4-Aminobenzoate <=> Dihydropteroate + H2O (R03066, EC 2.5.1.15). Catalysed by dihydropteroate synthase: folP (FQS62_008310).
10. From the product of step 8: 6-Hydroxymethyl-7,8-dihydropterin diphosphate => Dihydropteroate. 6-Hydroxymethyl-7,8-dihydropterin diphosphate + 4-Aminobenzoate <=> Diphosphate + Dihydropteroate (R03067, EC 2.5.1.15). Catalysed by dihydropteroate synthase: folP.
11. Dihydropteroate => Dihydrofolate. ATP + Dihydropteroate + L-Glutamate <=> ADP + Orthophosphate + Dihydrofolate (R02237, EC 6.3.2.12, 6.3.2.17). Catalysed by dihydrofolate synthase / folylpolyglutamate synthase: folC (FQS62_004305).
12. Dihydrofolate <=> Tetrahydrofolate. Tetrahydrofolate + NAD+ <=> Dihydrofolate + NADH + H+ (R00936, EC 1.5.1.3). Catalysed by dihydrofolate reductase: FQS62_003625. Alternatively: Tetrahydrofolate + NADP+ <=> Dihydrofolate + NADPH + H+ (R00939, EC 1.5.1.3). Catalysed by dihydrofolate reductase: FQS62_003625.

PreQ1 biosynthesis, GTP => 7-Aminomethyl-7-deazaguanine (module M00988, complete in this genome)
1. GTP => Formamidopyrimidine nucleoside triphosphate. Reaction R00428 (folE), as in step 1 of module M00126.
2. Formamidopyrimidine nucleoside triphosphate => 2,5-Diaminopyrimidine nucleoside triphosphate. Reaction R05046 (folE), as in step 2 of module M00126.
3. 2,5-Diaminopyrimidine nucleoside triphosphate => 2,5-Diamino-6-(5'-triphosphoryl-3',4'-trihydroxy-2'-oxopentyl)-amino-4-oxopyrimidine. Reaction R05048 (folE), as in step 3 of module M00126.
4. 2,5-Diamino-6-(5'-triphosphoryl-3',4'-trihydroxy-2'-oxopentyl)-amino-4-oxopyrimidine => 7,8-Dihydroneopterin 3'-triphosphate. Reaction R04639 (folE), as in step 4 of module M00126.
5. 7,8-Dihydroneopterin 3'-triphosphate => 6-Carboxy-5,6,7,8-tetrahydropterin. 7,8-Dihydroneopterin 3'-triphosphate + H2O <=> 6-Carboxy-5,6,7,8-tetrahydropterin + Acetaldehyde + Triphosphate (R09959, EC 4.1.2.50). Catalysed by 6-pyruvoyltetrahydropterin/6-carboxytetrahydropterin synthase: queD (FQS62_002600).
6. 6-Carboxy-5,6,7,8-tetrahydropterin => 7-Carboxy-7-carbaguanine. 6-Carboxy-5,6,7,8-tetrahydropterin <=> 7-Carboxy-7-carbaguanine + Ammonia (R10002, EC 4.3.99.3). Catalysed by 7-carboxy-7-deazaguanine synthase: queE (FQS62_017320).
7. 7-Carboxy-7-carbaguanine => 7-Cyano-7-carbaguanine. 2 ATP + Ammonia + 7-Carboxy-7-carbaguanine <=> 2 AMP + 2 Diphosphate + 7-Cyano-7-carbaguanine (R09978, EC 6.3.4.20). Catalysed by 7-cyano-7-deazaguanine synthase: queC (FQS62_017315).
8. 7-Cyano-7-carbaguanine => 7-Aminomethyl-7-carbaguanine. 7-Aminomethyl-7-carbaguanine + 2 NADP+ <=> 7-Cyano-7-carbaguanine + 2 NADPH + 2 H+ (R07605, EC 1.7.1.13). Catalysed by 7-cyano-7-deazaguanine reductase: queF (FQS62_020175).

Molybdenum cofactor biosynthesis, GTP => molybdenum cofactor (module M00880, partly present)
1. GTP => (8S)-3',8-Cyclo-7,8-dihydroguanosine 5'-triphosphate. GTP + S-Adenosyl-L-methionine + Reduced acceptor <=> (8S)-3',8-Cyclo-7,8-dihydroguanosine 5'-triphosphate + 5'-Deoxyadenosine + L-Methionine + Acceptor (R09394, EC 4.1.99.22). Catalysed by GTP 3',8-cyclase: moaA (FQS62_011185), moaA (FQS62_013115).
2. (8S)-3',8-Cyclo-7,8-dihydroguanosine 5'-triphosphate => Precursor Z. (8S)-3',8-Cyclo-7,8-dihydroguanosine 5'-triphosphate + H2O <=> Precursor Z + Diphosphate (R11372, EC 4.6.1.17). Catalysed by cyclic pyranopterin monophosphate synthase: moaCB (FQS62_011190), moaCB (FQS62_013110).
3. Precursor Z => Molybdopterin. Precursor Z + 2 Thiocarboxy-[sulfur-carrier protein] <=> Molybdopterin + 2 Sulfur-carrier protein (R09395, EC 2.8.1.12). Catalysed by molybdopterin synthase catalytic subunit: FQS62_011205, FQS62_013095.
4. Molybdopterin => Adenylated molybdopterin. Reaction R09726. No gene is listed for this step.
5. Adenylated molybdopterin => Molybdoenzyme molybdenum cofactor. Adenylated molybdopterin + Molybdate <=> Molybdoenzyme molybdenum cofactor + AMP + H2O (R09735, EC 2.10.1.1). Catalysed by molybdopterin molybdotransferase: FQS62_011195, FQS62_013105.

Further reactions
* GTP => 2,5-Diamino-6-(5-phospho-D-ribosylamino)pyrimidin-4(3H)-one. GTP + 4 H2O <=> Formate + 2,5-Diamino-6-(5-phospho-D-ribosylamino)pyrimidin-4(3H)-one + 2 Orthophosphate (R00425, EC 3.5.4.25). Catalysed by GTP cyclohydrolase II: ribA (FQS62_019645); 3,4-dihydroxy 2-butanone 4-phosphate synthase / GTP cyclohydrolase II: ribB (FQS62_003175).
* 7,8-Dihydroneopterin 3'-triphosphate => 6-Pyruvoyltetrahydropterin. 7,8-Dihydroneopterin 3'-triphosphate <=> 6-Pyruvoyltetrahydropterin + Triphosphate (R04286, EC 4.2.3.12). Catalysed by 6-pyruvoyltetrahydropterin/6-carboxytetrahydropterin synthase: queD.
* 7,8-Dihydroneopterin => 7,8-Dihydroxanthopterin. 7,8-Dihydroneopterin + Oxygen <=> 7,8-Dihydroxanthopterin + Formate + Glycolaldehyde (R11037, EC 1.13.11.81). Catalysed by 7,8-dihydroneopterin aldolase/epimerase/oxygenase: folB.
* 7,8-Dihydroneopterin <=> 7,8-Dihydromonapterin (R11073, EC 5.1.99.8). Catalysed by 7,8-dihydroneopterin aldolase/epimerase/oxygenase: folB.
* Dihydrofolate <=> Folate. Dihydrofolate + NAD+ <=> Folate + NADH + H+ (R02235, EC 1.5.1.3). Catalysed by dihydrofolate reductase: FQS62_003625.
* Folate => Tetrahydrofolate. Tetrahydrofolate + 2 NAD+ <=> Folate + 2 NADH + 2 H+ (R00937, EC 1.5.1.3). Catalysed by dihydrofolate reductase: FQS62_003625.
* Tetrahydrofolate <=> THF-L-glutamate. ATP + Tetrahydrofolate + L-Glutamate <=> ADP + Orthophosphate + THF-L-glutamate (R00942, EC 6.3.2.17). Catalysed by dihydrofolate synthase / folylpolyglutamate synthase: folC.
* Folate => Tetrahydrofolate. Tetrahydrofolate + 2 NADP+ <=> Folate + 2 NADPH + 2 H+ (R00940, EC 1.5.1.3). Catalysed by dihydrofolate reductase: FQS62_003625.
* Dihydrofolate <=> Folate. Dihydrofolate + NADP+ <=> Folate + NADPH + H+ (R02236, EC 1.5.1.3). Catalysed by dihydrofolate reductase: FQS62_003625.
* Tetrahydrobiopterin => 4a-Hydroxytetrahydrobiopterin. L-Phenylalanine + Tetrahydrobiopterin + Oxygen <=> L-Tyrosine + 4a-Hydroxytetrahydrobiopterin (R07211, EC 1.14.16.1). Catalysed by phenylalanine-4-hydroxylase: phhA (FQS62_000365).
* 4a-Hydroxytetrahydrobiopterin => Dihydrobiopterin. 4a-Hydroxytetrahydrobiopterin <=> Dihydrobiopterin + H2O (R04734, EC 4.2.1.96). Catalysed by 4a-hydroxytetrahydrobiopterin dehydratase: FQS62_014990.
* 7,8-Dihydrobiopterin => Tetrahydrobiopterin. Tetrahydrobiopterin + NADP+ <=> 7,8-Dihydrobiopterin + NADPH + H+ (R11765, EC 1.5.1.3, 1.5.1.33). Catalysed by dihydrofolate reductase: FQS62_003625; pteridine reductase: FQS62_018950.
* Molybdoenzyme molybdenum cofactor => Guanylyl molybdenum cofactor. Molybdoenzyme molybdenum cofactor + GTP <=> Guanylyl molybdenum cofactor + Diphosphate (R11581, EC 2.7.7.77). Catalysed by molybdenum cofactor guanylyltransferase: FQS62_011210, FQS62_013090.
* Molybdoenzyme molybdenum cofactor => Cytidylyl molybdenum cofactor. Molybdoenzyme molybdenum cofactor + CTP <=> Cytidylyl molybdenum cofactor + Diphosphate (R11582, EC 2.7.7.76). Catalysed by molybdenum cofactor cytidylyltransferase: FQS62_011845.
* Biopterin => Tetrahydrobiopterin. Tetrahydrobiopterin + 2 NADP+ <=> Biopterin + 2 NADPH + 2 H+ (R01812, EC 1.5.1.33). Catalysed by pteridine reductase: FQS62_018950.
* Biopterin => 7,8-Dihydrobiopterin. 7,8-Dihydrobiopterin + NADP+ <=> Biopterin + NADPH + H+ (R12644, EC 1.5.1.33). Catalysed by pteridine reductase: FQS62_018950.
* Chorismate => 4-Amino-4-deoxychorismate. Chorismate + 2 L-Glutamine + H2O <=> 4-Amino-4-deoxychorismate + 2 L-Glutamate + Ammonia (R12939, EC 2.6.1.123). Catalysed by 4-amino-4-deoxychorismate synthase (2-amino-4-deoxychorismate-forming) component I: FQS62_004705.
* THF-polyglutamate <=> THF-polyglutamate. ATP + THF-polyglutamate(n) + L-Glutamate <=> ADP + Orthophosphate + THF-polyglutamate(n+1) (R04241, EC 6.3.2.17). Catalysed by dihydrofolate synthase / folylpolyglutamate synthase: folC.

Modules complete in this genome
* Tetrahydrofolate biosynthesis, GTP => THF (M00126)
* PreQ1 biosynthesis, GTP => 7-Aminomethyl-7-deazaguanine (M00988)
